Tyrosine, Tryptophan, and Phenylalanine Metabolism in Blautia obeum 2789STDY5608838
Subsystem of EMBL GEMs Blautia obeum 2789STDY5608838, a genome-scale metabolic model of Blautia obeum 2789STDY5608838. It holds 21 reactions and 22 genes.
The model file names no subsystems; reactions are grouped by the subsystem or pathway that their identifiers have in BiGG, VMH, KEGG or MetaCyc, so a group may be only a fragment of its pathway.

reaction | equation | compartment | EC | gene rule | PMID
3-deoxy-D-arabino-heptulosonate 7-phosphate synthetase | D-Erythrose 4-phosphate + H2O + Phosphoenolpyruvate → 2-Dehydro-3-deoxy-D-arabino-heptonate 7-phosphate + Phosphate | cytosol | 2.5.1.54 | WP_025577295.1 | -
3-dehydroquinate synthase | 2-Dehydro-3-deoxy-D-arabino-heptonate 7-phosphate → 3-Dehydroquinate + Phosphate | cytosol | 4.2.3.4 | WP_055052784.1 or WP_055053461.1 | -
3-dehydroquinate dehydratase, irreversible | 3-Dehydroquinate → 3-Dehydroshikimate + H2O | cytosol | 4.2.1.10 | WP_008708204.1 or WP_055053462.1 | -
Shikimate dehydrogenase | 3-Dehydroshikimate + H+ + Nicotinamide adenine dinucleotide phosphate - reduced ⇌ Nicotinamide adenine dinucleotide phosphate + Shikimate | cytosol | 1.1.1.282 | WP_055052507.1 | -
Shikimate kinase | ATP + Shikimate → ADP + H+ + Shikimate 5-phosphate | cytosol | 2.7.1.71 | WP_022380404.1 or WP_022381300.1 or WP_055053461.1 | -
3-phosphoshikimate 1-carboxyvinyltransferase | Phosphoenolpyruvate + Shikimate 5-phosphate ⇌ 5-O-(1-Carboxyvinyl)-3-phosphoshikimate + Phosphate | cytosol | 2.5.1.19 | WP_055053440.1 | -
Chorismate synthase | 5-O-(1-Carboxyvinyl)-3-phosphoshikimate → Chorismate + Phosphate | cytosol | 4.2.3.5 | WP_055053465.1 | -
Anthranilate synthase | Chorismate + L-Glutamine → Anthranilate + L-Glutamate + H+ + Pyruvate | cytosol | 4.1.3.27 | WP_008707336.1 or (WP_008707336.1 and WP_055052615.1) | -
Anthranilate phosphoribosyltransferase | Anthranilate + 5-Phospho-alpha-D-ribose 1-diphosphate → Diphosphate + N-(5-Phospho-D-ribosyl)anthranilate | cytosol | 2.4.2.18 | WP_008707336.1 or WP_055052549.1 | -
Phosphoribosylanthranilate isomerase (irreversible) | N-(5-Phospho-D-ribosyl)anthranilate → 1-(2-Carboxyphenylamino)-1-deoxy-D-ribulose 5-phosphate | cytosol | 5.3.1.24 | WP_055052548.1 | -
Indole-3-glycerol-phosphate synthase | 1-(2-Carboxyphenylamino)-1-deoxy-D-ribulose 5-phosphate + H+ → C'-(3-Indolyl)-glycerol 3-phosphate + CO2 + H2O | cytosol | 4.1.1.48 | WP_055052614.1 | -
Tryptophan synthase (indoleglycerol phosphate) | C'-(3-Indolyl)-glycerol 3-phosphate + L-Serine → Glyceraldehyde 3-phosphate + H2O + L-Tryptophan | cytosol | 4.2.1.20 | WP_055052546.1 and WP_055052547.1 | -
Tryptophan synthase (indoleglycerol phosphate) | C'-(3-Indolyl)-glycerol 3-phosphate → Glyceraldehyde 3-phosphate + Indole | cytosol | 4.2.1.20 | WP_055052546.1 | -
Tryptophan synthase (indole) | Indole + L-Serine → H2O + L-Tryptophan | cytosol | 4.2.1.20 | WP_055052547.1 | -
Phenylalanine transaminase | 2-Oxoglutarate + L-Phenylalanine ⇌ L-Glutamate + Phenylpyruvate | cytosol | 2.6.1.9 | WP_022380876.1 or WP_055053865.1 | -
Tyrosine transaminase | 2-Oxoglutarate + L-Tyrosine ⇌ 3-(4-Hydroxyphenyl)pyruvate + L-Glutamate | cytosol | 2.6.1.1, 2.6.1.5, 2.6.1.57 | WP_022380876.1 or WP_055053865.1 | -
Indolepyruvate ferredoxin oxidoreductase (phenylpyvurate) | Coenzyme A + Phenylpyruvate + Ferredoxin (oxidized form 4:2) ⇌ CO2 + H+ + Phenylacetyl-CoA + Ferredoxin (reduced form 4:2) | cytosol | - | - | -
Indolepyruvate ferredoxin oxidoreductase | Coenzyme A + Indolepyruvate + Ferredoxin (oxidized form 4:2) ⇌ CO2 + H+ + Ferredoxin (reduced form 4:2) + S-2-(indol-3-yl)acetyl-CoA | cytosol | - | - | -
Chorismate mutase | Chorismate → Prephenate | cytosol | 5.4.99.5 | WP_008707620.1 or WP_022380012.1 | -
Prephenate dehydrogenase | Nicotinamide adenine dinucleotide + Prephenate → 3-(4-Hydroxyphenyl)pyruvate + CO2 + Nicotinamide adenine dinucleotide - reduced | cytosol | 1.3.1.12 | WP_055053441.1 | -
Prephenate dehydratase | H+ + Prephenate → CO2 + H2O + Phenylpyruvate | cytosol | 4.2.1.91 | WP_008707620.1 | -

Genes: WP_008707336.1, WP_055052549.1, WP_055052615.1, WP_008707620.1, WP_022380012.1, WP_055053465.1, WP_025577295.1, WP_055052784.1, WP_055053461.1, WP_008708204.1, WP_055053462.1, WP_055052614.1, WP_022380876.1, WP_055053865.1, WP_055053441.1, WP_055052548.1, WP_055053440.1, WP_055052507.1, WP_022380404.1, WP_022381300.1, WP_055052546.1, WP_055052547.1